AOryzifermentans (Anna-cell/mimeco): NAD de novo biosynthesis I (from aspartate)
Organism: an organism or community that the file does not name
9 reactions and 5 genes.

reaction | equation | compartment | EC | gene rule | PMID
ATP:nicotinamide-nucleotide adenylyltransferase | ATP + Nicotinamide ribonucleotide <=> PPi + NAD | cytosol | 2.7.7.18 | WP_089178562.1 | -
L-Aspartic acid:oxygen oxidoreductase (deaminating) | H2O + O2 + L-Aspartate => NH3 + H2O2 + Oxaloacetate | cytosol | 1.4.3.16 | WP_063353254.1 | -
L-aspartate:oxygen oxidoreductase | O2 + L-Aspartate => H+ + H2O2 + Iminoaspartate | cytosol | 1.4.3.16 | WP_063353254.1 | -
glycerone phosphate:iminosuccinate alkyltransferase (cyclizing) | Iminoaspartate + Glycerone-phosphate => 2 H2O + Phosphate + Quinolinate | cytosol | 2.5.1.72 | WP_089179399.1 | -
Nicotinate-nucleotide:pyrophosphate phosphoribosyltransferase (carboxylating) | H+ + PRPP + Quinolinate => PPi + CO2 + Nicotinate ribonucleotide | cytosol | 2.4.2.19 | WP_089179398.1 | -
ATP:nicotinamide-nucleotide adenylyltransferase | ATP + Nicotinate ribonucleotide <=> PPi + Deamido-NAD | cytosol | 2.7.7.18 | WP_089178562.1 | -
deamido-NAD+:ammonia ligase (AMP-forming) | NH3 + ATP + Deamido-NAD => PPi + 2 H+ + NAD + AMP | cytosol | 6.3.5.1 | WP_089179821.1 | -
Deamido-NAD+:L-glutamine amido-ligase (AMP-forming) | H2O + ATP + L-Glutamine + Deamido-NAD => PPi + 2 H+ + NAD + L-Glutamate + AMP | cytosol | 6.3.5.1 | WP_089179821.1 | -
L-aspartate : fumarate oxidoreductase (deaminating) | L-Aspartate + Fumarate => H+ + Succinate + Iminoaspartate | cytosol | 1.4.3.16 | WP_063353254.1 | -

Genes: WP_089178562.1, WP_089179821.1, WP_063353254.1, WP_089179398.1, WP_089179399.1